The Consensus Genome-Scale Metabolic Model of Yeast (sys-bio/temp-biomodels): Biosynthesis of unsaturated fatty acids
Organism: Saccharomyces cerevisiae S288C
8 reactions and 6 genes.
The model file names no subsystems; reactions are grouped by the subsystem or pathway that their identifiers have in BiGG, VMH, KEGG or MetaCyc, so a group may be only a fragment of its pathway.

1. peroxisomal acyl-CoA thioesterase (r_0849), EC 3.1.2.2
   H2O + stearoyl-CoA => CoA + H+ + stearate  (peroxisome)
   Genes: TES1 [YJR019C]

2. elongase II (3-oxooctadecanoyl-CoA) (r_2156), EC 2.3.1.199
   malonyl-CoA + H+ + palmitoyl-CoA => CO2 + CoA + 3-oxooctadecanoyl-CoA  (endoplasmic reticulum membrane)
   Genes: ELO2 [YCR034W]

3. B-ketoacyl-CoA reductase (3-hydroxyoctadecanoyl-CoA) (r_2163), EC 1.1.1.330
   H+ + 3-oxooctadecanoyl-CoA + NADPH => NADP(+) + 3-hydroxyoctadecanoyl-CoA  (endoplasmic reticulum membrane)
   Genes: IFA38 [YBR159W]

4. B-hydroxyacyl-CoA dehydratase (trans-octadec-2-enoyl-CoA) (r_2170), EC 4.2.1.134
   3-hydroxyoctadecanoyl-CoA <=> H2O + trans-octadec-2-enoyl-CoA  (endoplasmic reticulum membrane)
   Genes: PHS1 [YJL097W]

5. trans-2-enoyl-CoA reductase (n-C18:0CoA) (r_2177), EC 1.3.1.93
   H+ + NADPH + trans-octadec-2-enoyl-CoA => stearoyl-CoA + NADP(+)  (endoplasmic reticulum membrane)
   Genes: TSC13 [YDL015C]

6. peroxisomal acyl-CoA thioesterase (18:1) (r_2235), EC 3.1.2.2
   H2O + oleoyl-CoA => CoA + H+ + oleate  (peroxisome)
   Genes: TES1 [YJR019C]

7. 2-enoyl-CoA hydratase (3-hydroxyoctadecanoyl-CoA) (r_2252), EC 1.1.1.n12, 4.2.1.119
   H2O + trans-octadec-2-enoyl-CoA => 3-hydroxyoctadecanoyl-CoA  (peroxisome)
   Genes: FOX2 [YKR009C]

8. palmitoyl-CoA hydrolase (r_4583), EC 3.1.2.-, 3.1.2.2
   H2O + trans-2,cis-9-octadecadienoyl-CoA => CoA + H+ + (9Z,12Z)-octadecadienoate  (cytoplasm)
   Note: NOTES: metabolites observed in metabolomics data (PR #156)

Genes: TES1, ELO2, IFA38, PHS1, TSC13, FOX2